Path2Models BMID000000141636: Nicotinate and nicotinamide metabolism
Organism: Streptococcus pneumoniae (strain CGSP14)
17 reactions and 14 genes.
The model assigns no subsystems; reactions are grouped by the KEGG pathway of their KEGG reaction, so a group may be only a fragment of its pathway. Arrows are two-way because the pipeline did not curate directions.

1. L-aspartate:oxygen oxidoreductase (MNXR55085_i), EC 1.4.3.16
   H(+) + hydrogen peroxide + Iminoaspartate <-> dioxygen + L-aspartate(1-)  (intracellular)

2. glycerone phosphate:iminosuccinate alkyltransferase (cyclizing) (MNXR55871_i), EC 2.5.1.72
   Iminoaspartate + glycerone phosphate <-> 2 H2O + quinolinate(2-) + phosphate  (intracellular)

3. Nicotinate-nucleotide:pyrophosphate phosphoribosyltransferase (carboxylating) (MNXR55770_i), EC 2.4.2.19
   2 H(+) + 5-phosphoribosyl diphosphate + quinolinate(2-) <-> diphosphate(3-) + CO(2) + nicotinate beta-D-ribonucleotide  (intracellular)
   Genes: SPCG_1983 or MetaCyc_GI38_2034_MONOMER

4. ATP:nicotinamide-nucleotide adenylyltransferase (MNXR3836_i), EC 2.7.7.1, 2.7.7.18
   H(+) + nicotinate beta-D-ribonucleotide + ATP <-> diphosphate(3-) + deamido-NAD(2-)  (intracellular)
   Genes: SPCG_1721 or MetaCyc_GI38_1734_MONOMER

5. deamido-NAD+:ammonia ligase (AMP-forming) (MNXR3769_i), EC 6.3.1.5, 6.3.5.1
   H(+) + diphosphate(3-) + AMP + NAD(+) <-> NH4(+) + ATP + deamido-NAD(2-)  (intracellular)
   Genes: SPCG_1407 or MetaCyc_GI38_1419_MONOMER

6. Deamido-NAD+:L-glutamine amido-ligase (AMP-forming) (MNXR33034_i), EC 6.3.1.5, 6.3.5.1
   H2O + ATP + deamido-NAD(2-) + L-glutamine zwitterion <-> H(+) + diphosphate(3-) + AMP + NAD(+) + L-glutamate  (intracellular)
   Genes: SPCG_1407 or MetaCyc_GI38_1419_MONOMER

7. ATP:nicotinamide-nucleotide adenylyltransferase (MNXR3827_i), EC 2.7.7.1, 2.7.7.18
   H(+) + ATP + beta-nicotinamide D-ribonucleotide <-> diphosphate(3-) + NAD(+)  (intracellular)
   Genes: SPCG_1721

8. ATP:NAD+ 2'-phosphotransferase (MNXR3759_i), EC 2.7.1.23
   H(+) + NADP(+) + ADP <-> ATP + NAD(+)  (intracellular)
   Genes: SPCG_1181 or MetaCyc_GI38_1192_MONOMER

9. NADPH:NAD+ oxidoreductase (MNXR3771_i), EC 1.6.1.1, 1.6.1.2
   NADPH + NAD(+) <-> NADH(2-) + NADP(+)  (intracellular)
   Genes: SPCG_1181

10. NAD nucleosidase, mitochondrial (MNXR3760_i), EC 3.2.2.5, 3.2.2.6, 3.5.1.-
   H2O + NAD(+) <-> H(+) + nicotinamide + ADP-D-ribose  (intracellular)

11. N-Ribosylnicotinamide:orthophosphate ribosyltransferase (MNXR4360_i), EC 2.4.2.1
   H(+) + nicotinamide + alpha-D-ribose 1-phosphate(2-) <-> beta-nicotinamide D-riboside + phosphate  (intracellular)
   Genes: SPCG_0774 or SPCG_0778

12. Nicotinamide amidohydrolase (MNXR3835_i), EC 3.5.1.19
   H2O + nicotinamide <-> NH4(+) + nicotinate  (intracellular)
   Genes: MetaCyc_GI38_437_MONOMER

13. Nicotinate D-ribonucleoside:orthophosphate ribosyltransferase (MNXR3856_i), EC 2.4.2.1
   H(+) + nicotinate + alpha-D-ribose 1-phosphate(2-) <-> beta-D-ribosylnicotinate + phosphate  (intracellular)
   Genes: SPCG_0774 or SPCG_0778

14. Nicotinate D-ribonucleotide:diphosphate phosphoribosyltransferase (MNXR55749_i), EC 2.4.2.11
   H(+) + nicotinate + 5-phosphoribosyl diphosphate <-> diphosphate(3-) + nicotinate beta-D-ribonucleotide  (intracellular)
   Genes: SPCG_1408 or MetaCyc_GI38_1420_MONOMER

15. Nicotinamide-D-ribonucleotide amidohydrolase (MNXR3828_i), EC 3.5.1.42
   H2O + beta-nicotinamide D-ribonucleotide <-> NH4(+) + nicotinate beta-D-ribonucleotide  (intracellular)
   Genes: MetaCyc_GI38_1951_MONOMER

16. Nicotinamide D-ribonucleotide phosphoribohydrolase (MNXR55768_i), EC 3.2.2.14
   H2O + beta-nicotinamide D-ribonucleotide <-> H(+) + nicotinamide + D-ribose 5-phosphate  (intracellular)

17. NAD+ phosphohydrolase (MNXR3745_i), EC 3.6.1.22, 3.6.1.9, 6.5.1.2
   H2O + NAD(+) <-> 2 H(+) + AMP + beta-nicotinamide D-ribonucleotide  (intracellular)

Genes: SPCG_1983, MetaCyc_GI38_2034_MONOMER, SPCG_0774, SPCG_0778, SPCG_1721, MetaCyc_GI38_1734_MONOMER, SPCG_1407, MetaCyc_GI38_1419_MONOMER, SPCG_1408, MetaCyc_GI38_1420_MONOMER, SPCG_1181, MetaCyc_GI38_1192_MONOMER, MetaCyc_GI38_437_MONOMER, MetaCyc_GI38_1951_MONOMER